One subsystem of Path2Models BMID000000140871, a genome-scale metabolic model of Archaeoglobus fulgidus (strain ATCC 49558 / VC-16 / DSM 4304 / JCM 9628 / NBRC 100126): 1 reaction and 1 gene.
The model assigns no subsystems; reactions are grouped by the KEGG pathway of their KEGG reaction, so a group may be only a fragment of its pathway. Arrows are two-way because the pipeline did not curate directions.

1. R05509, EC 2.8.3.12
   acetate + acryloyl-CoA(4-) ⇌ acrylate + acetyl-CoA(4-)  (intracellular)
   Genes: AF_RS06075 [AF1199]

Subsystem: Styrene degradation